One subsystem of 419015.54 (emmamglass/ProbioticsAndWomensHealth), a genome-scale metabolic model of Alloscardovia omnicolens: 5 reactions and 12 genes.
The model file names no subsystems; reactions are grouped by the subsystem or pathway that their identifiers have in BiGG, VMH, KEGG or MetaCyc, so a group may be only a fragment of its pathway.
The model names genes by KEGG entries, such as cdq:BOQ54_18705. These are probably homologs, not this organism's own genes.

- Selenate + ATP ⇌ PPi + Adenylylselenate in the cytosol. ATP:selenate adenylyltransferase (EC 2.7.7.4), encoded by cdq:BOQ54_18705 or bra:BRADO1063 or fer:FNB15_04195 or aol:S58_11700 or pmob:HG718_01310.
- Selenite + 3 NADPH + 4 H+ ⇌ Selenide + 3 H2O + 3 NADP in the cytosol. Hydrogen selenide:NADP+ oxidoreductase (EC 1.8.1.-, 1.8.1.9), encoded by bsca:BBSC_2564 or tfa:BW733_11380.
- Methylselenic acid + 2 NADPH + 3 H+ ⇌ Methaneselenol + 2 H2O + 2 NADP in the cytosol. methaneselenol:NADP+ oxidoreductase (EC 1.8.1.9), encoded by bsca:BBSC_2564 or tfa:BW733_11380.
- Selenocystathionine + H2O ⇌ NH3 + Pyruvate + Selenohomocysteine in the cytosol. Selenocystathionine L-homocysteine-lyase (deaminating) (EC 4.4.1.8), encoded by badl:BADO_0519 or lbw:C3V36_14425.
- Selenohomocysteine + 5-Methyltetrahydropteroyltri-L-glutamate ⇌ Selenomethionine + Tetrahydropteroyltri-L-glutamate in the cytosol. 5-methyltetrahydropteroyltri-L-glutamate:L-selenohomocysteine Se-methyltransferase (EC 2.1.1.13, 2.1.1.14), encoded by ard:AXF14_09265 or daa:AKL17_2636 or bcat:BBCT_0859.

Genes: ard:AXF14_09265, daa:AKL17_2636, bcat:BBCT_0859, cdq:BOQ54_18705, bra:BRADO1063, fer:FNB15_04195, aol:S58_11700, pmob:HG718_01310, bsca:BBSC_2564, tfa:BW733_11380, badl:BADO_0519, lbw:C3V36_14425

Subsystem: Selenocompound metabolism